Sulfur metabolism in Saccharomyces cerevisiae S288C
Subsystem of The Consensus Genome-Scale Metabolic Model of Yeast (hongzhonglu/digital_cell_course), a genome-scale metabolic model of Saccharomyces cerevisiae S288C. It holds 13 reactions and 12 genes.

1. thiosulfate:cyanide sulfurtranserase, EC 2.8.1.1, 2.8.1.-
   hydrogen cyanide + thiosulfate ⇌ 2 H+ + sulphite + thiocyanate  (mitochondrion)
   Genes: TUM1 or RDL1 or RDL2
   Note: added after new annotation (PR #142) | MetaNetX ID curated (PR #220) | model.S(606,3687) curated (PR #222)

2. hypotaurine:NAD+ oxidoreductase, EC 1.8.1.3
   H2O + NAD + hypotaurine → H+ + NADH + taurine  (cytoplasm)
   Note: added after the Biolog update (PR #149); rhea:17385;cysteamine S-phosphate_P Source

3. FMNH2-dependent alkanesulfonate monooxygenase, EC 1.14.14.5
   FMNH2 + oxygen + 2-hydroxyethane-1-sulfonate → FMN + glycolaldehyde + 2 H+ + H2O + sulphite  (cytoplasm)
   Note: added after the Biolog update (PR #149); rhea:29715;2-hydroxyethane-1-sulfonate_S Source | model.S(601,3793) curated (PR #222)

4. sulfite reductase (NADPH2), EC 1.8.1.2
   4 H+ + 3 NADPH + sulphite → 3 H2O + hydrogen sulfide + 3 NADP(+)  (cytoplasm)
   Genes: MET10 and MET5
   Note: model.S(601,786) curated (PR #222)

5. Hydrogen sulfide oxidation
   hydrogen sulfide + 2 oxygen → H+ + sulphate  (cytoplasm)
   Note: added after the Biolog update (PR #149); general sulfur metabolism_S Source

6. sulfate adenylyltransferase (ADP), EC 2.7.7.5, 2.7.7.53
   ADP + H+ + sulphate → 5'-adenylyl sulfate + phosphate  (cytoplasm)
   Genes: APA1
   Evidence: PMID 2556364

7. adenylyl-sulfate kinase, EC 2.7.1.25
   5'-adenylyl sulfate + ATP → 3'-phospho-5'-adenylyl sulfate + ADP + H+  (cytoplasm)
   Genes: MET14
   Evidence: PMID 1654509

8. phosphoadenylyl-sulfate reductase (thioredoxin), EC 1.8.4.8
   3'-phospho-5'-adenylyl sulfate + TRX1 → adenosine 3',5'-bismonophosphate + H+ + sulphite + TRX1 disulphide  (cytoplasm)
   Genes: (TRX2 and MET16) or (TRX1 and MET16)
   Evidence: PMID 2203779
   Note: model.S(601,680) curated (PR #222)

9. 3',5'-bisphosphate nucleotidase, EC 3.1.3.7
   adenosine 3',5'-bismonophosphate + H2O → AMP + phosphate  (cytoplasm)
   Genes: MET22
   Evidence: PMID 7809627

10. 3-mercaptopyruvate sulfurtransferase, EC 2.8.1.2
   TRX1 + 3-mercaptopyruvate ⇌ hydrogen sulfide + pyruvate + TRX1 disulphide  (cytoplasm)
   Genes: TUM1
   Note: Sulfur volatiles curation (PR #296)

11. trithionate thiosulfohydrolase, EC 3.12.1.1
   H2O + trithionate ⇌ sulphate + thiosulfate  (cytoplasm)
   Note: Sulfur volatiles curation (PR #296)

12. L-cysteine hydrogen-sulfide-lyase (deaminating; pyruvate-forming), EC 4.4.1.28
   H2O + L-cysteine ⇌ ammonium + pyruvate + hydrogen sulfide  (mitochondrion)
   Genes: IRC7
   Note: Sulfur volatiles curation (PR #296)

13. L-cysteine:2-oxoglutarate aminotransferase, EC 2.6.1.1
   2-oxoglutarate + L-cysteine ⇌ L-glutamate + 3-mercaptopyruvate  (cytoplasm)
   Note: Sulfur volatiles curation (PR #296)

Genes: MET22, MET14, TRX2, MET16, TRX1, APA1, MET10, MET5, TUM1, RDL1, RDL2, IRC7